A KEGG organism pathway
Organism: Caldisphaera lagunensis (Prokaryotes > Archaea > Thermoproteota > Caldisphaera) (part 3 of 3)
The steps and any description are KEGG's general ones. This genome's genes are matched to them by orthology.

Further reactions:
- 3-Oxopropanoate <=> Acetyl-CoA. 3-Oxopropanoate + CoA + NADP+ <=> Acetyl-CoA + CO2 + NADPH + H+ (R00706, EC 1.2.1.18). Catalysed by malonate-semialdehyde dehydrogenase (acetylating) / methylmalonate-semialdehyde dehydrogenase: Calag_0186.
- D-Altronate <=> 2-Dehydro-3-deoxy-D-gluconate. D-Altronate <=> 2-Dehydro-3-deoxy-D-gluconate + H2O (R01540, EC 4.2.1.7). Catalysed by altronate dehydratase small subunit: Calag_0149; altronate dehydratase large subunit: Calag_0150.
- L-Serine <=> Pyruvate. L-Serine <=> Pyruvate + Ammonia (R00220, EC 4.3.1.19). Catalysed by threonine dehydratase: Calag_0324.
- 1D-myo-Inositol 3-phosphate <=> myo-Inositol. 1D-myo-Inositol 3-phosphate + H2O <=> myo-Inositol + Orthophosphate (R01187, EC 3.1.3.25). Catalysed by myo-inositol-1(or 4)-monophosphatase: Calag_0045.
- (S)-1-Pyrroline-5-carboxylate <=> L-Proline. L-Proline + NADP+ <=> (S)-1-Pyrroline-5-carboxylate + NADPH + H+ (R01251, EC 1.5.1.2). Catalysed by pyrroline-5-carboxylate reductase: Calag_1046.
- Sulfate <=> Adenylyl sulfate. ATP + Sulfate <=> Diphosphate + Adenylyl sulfate (R00529, EC 2.7.7.4). Catalysed by sulfate adenylyltransferase: Calag_1057.
- Adenylyl sulfate <=> 3'-Phosphoadenylyl sulfate. ATP + Adenylyl sulfate <=> ADP + 3'-Phosphoadenylyl sulfate (R00509, EC 2.7.1.25). Catalysed by adenylylsulfate kinase: Calag_1059.
- (S)-1-Pyrroline-5-carboxylate <=> L-Proline. L-Proline + NAD+ <=> (S)-1-Pyrroline-5-carboxylate + NADH + H+ (R01248, EC 1.5.1.2). Catalysed by pyrroline-5-carboxylate reductase: Calag_1046.
- GMP <=> Guanosine. GMP + H2O <=> Guanosine + Orthophosphate (R01227, EC 3.1.3.5). Catalysed by 5'/3'-nucleotidase: Calag_1148.
- Phenylpyruvate <=> L-Phenylalanine. L-Phenylalanine + 2-Oxoglutarate <=> Phenylpyruvate + L-Glutamate (R00694, EC 2.6.1.1). Catalysed by aspartate aminotransferase: Calag_0682, Calag_0788, Calag_1197.
- Prephenate <=> 3-(4-Hydroxyphenyl)pyruvate. Prephenate + NAD+ <=> 3-(4-Hydroxyphenyl)pyruvate + CO2 + NADH + H+ (R01728, EC 1.3.1.12). Catalysed by prephenate dehydrogenase: Calag_0681.
- 4-Aminobutanoate <=> Succinate semialdehyde. 4-Aminobutanoate + 2-Oxoglutarate <=> Succinate semialdehyde + L-Glutamate (R01648, EC 2.6.1.19). Catalysed by 4-aminobutyrate aminotransferase: Calag_0699.
- alpha-D-Glucose 6-phosphate <=> D-Glucose 1-phosphate. D-Glucose 1-phosphate <=> alpha-D-Glucose 6-phosphate (R00959, EC 5.4.2.2). Catalysed by phosphomannomutase / phosphoglucomutase: Calag_0032.
- UDP-glucose <=> UDP-6-sulfoquinovose. UDP-glucose + Sulfite <=> UDP-6-sulfoquinovose + H2O (R05775, EC 3.13.1.1). Catalysed by UDP-sulfoquinovose synthase: Calag_0284.
- O-Acetyl-L-serine + Hydrogen sulfide <=> L-Cysteine. O-Acetyl-L-serine + Hydrogen sulfide <=> L-Cysteine + Acetate (R00897, EC 2.5.1.47, 2.5.1.65). Catalysed by cysteine synthase / O-phosphoserine sulfhydrylase / cystathionine beta-synthase: Calag_0796.
- Hexadecanoic acid <=> Palmitoyl-CoA. ATP + Hexadecanoic acid + CoA <=> AMP + Palmitoyl-CoA + Diphosphate (R01280, EC 6.2.1.3). Catalysed by long-chain-fatty-acid---CoA ligase: Calag_0126.
- Ubiquinone + NADH + H+ => Ubiquinol + NAD+. Ubiquinone + NADH + H+ + 4 H+ <=> Ubiquinol + NAD+ + 4 H+ (R11945, EC 7.1.1.2). Catalysed by NADH-quinone oxidoreductase subunit A: Calag_1427; NADH-quinone oxidoreductase subunit B: Calag_1428; NADH-quinone oxidoreductase subunit C: Calag_1429; NADH-quinone oxidoreductase subunit D: Calag_1430; NADH-quinone oxidoreductase subunit F: Calag_1201; NADH-quinone oxidoreductase subunit I: Calag_1432; NADH-quinone oxidoreductase subunit J: Calag_1433; NADH-quinone oxidoreductase subunit M: Calag_1435; NADH-quinone oxidoreductase subunit N: Calag_1437.
- D-Ribose 5-phosphate <=> 5-Phospho-alpha-D-ribose 1-diphosphate. ATP + D-Ribose 5-phosphate <=> AMP + 5-Phospho-alpha-D-ribose 1-diphosphate (R01049, EC 2.7.6.1). Catalysed by ribose-phosphate pyrophosphokinase: Calag_0579.
- (Glc)3 (GlcNAc)2 (Man)9 (PP-Dol)1 + Protein asparagine <=> Dolichyl diphosphate + (Glc)3 (GlcNAc)2 (Man)9 (Asn)1. Protein asparagine + G00008 <=> Dolichyl diphosphate + G00009 (R05976, EC 2.4.99.18). Catalysed by dolichyl-diphosphooligosaccharide---protein glycosyltransferase: Calag_1336.
- ADP + Orthophosphate <=> ATP + H2O. ATP + H2O <=> ADP + Orthophosphate (R00086, EC 3.6.1.15). Catalysed by nucleoside-triphosphatase: Calag_1190.
- 2-Oxoadipate <=> Glutaryl-CoA. 2-Oxoadipate + CoA + NAD+ <=> Glutaryl-CoA + CO2 + NADH + H+ (R01933, EC 1.2.1.-). Catalysed by dihydrolipoyl dehydrogenase: Calag_0578, Calag_1243.
- 3-Oxostearoyl-[acp] <=> (3R)-3-Hydroxyoctadecanoyl-[acyl-carrier protein]. 3-Oxostearoyl-[acp] + NADPH + H+ <=> (3R)-3-Hydroxyoctadecanoyl-[acyl-carrier protein] + NADP+ (R07763, EC 1.1.1.100). Catalysed by 3-oxoacyl-[acyl-carrier protein] reductase: Calag_0988, Calag_1018, Calag_1030, Calag_1528.
- Octanoic acid <=> [Lipoyl-carrier protein E2]-N6-octanoyl-L-lysine. ATP + Octanoic acid + Lipoyl-carrier protein E2 <=> [Lipoyl-carrier protein E2]-N6-octanoyl-L-lysine + AMP + Diphosphate (R12429, EC 6.3.1.20). Catalysed by lipoate---protein ligase: Calag_1012, Calag_1013.
- 3-Oxopropanoate <=> beta-Alanine. beta-Alanine + 2-Oxoglutarate <=> 3-Oxopropanoate + L-Glutamate (R00908, EC 2.6.1.19, 2.6.1.55). Catalysed by 4-aminobutyrate aminotransferase: Calag_0699; taurine---2-oxoglutarate transaminase: Calag_0187.
- Propanoyl-CoA <=> 2-Methylacetoacetyl-CoA. Propanoyl-CoA + Acetyl-CoA <=> CoA + 2-Methylacetoacetyl-CoA (R00927, EC 2.3.1.16). Catalysed by acetyl-CoA acyltransferase: Calag_1526.
- L-Glutamate <=> L-Glutamine. L-Glutamine + H2O <=> L-Glutamate + Ammonia (R00256, EC 6.3.5.5). Catalysed by carbamoyl-phosphate synthase large subunit: Calag_1512; carbamoyl-phosphate synthase small subunit: Calag_1511.
- 2-Oxoglutarate <=> L-Glutamate. 2 L-Glutamate + NADP+ <=> L-Glutamine + 2-Oxoglutarate + NADPH + H+ (R00114, EC 1.4.1.13). Catalysed by glutamate synthase (NADPH) small chain: Calag_1017.
- 2-Oxoglutarate <=> L-Glutamate. L-Glutamate + NAD+ + H2O <=> 2-Oxoglutarate + Ammonia + NADH + H+ (R00243, EC 1.4.1.3). Catalysed by glutamate dehydrogenase (NAD(P)+): Calag_0356.
- (4R)-4-Hydroxy-2-oxoglutarate <=> L-erythro-4-Hydroxyglutamate. L-erythro-4-Hydroxyglutamate + 2-Oxoglutarate <=> (4R)-4-Hydroxy-2-oxoglutarate + L-Glutamate (R05052, EC 2.6.1.1). Catalysed by aspartate aminotransferase: Calag_0682, Calag_0788, Calag_1197.
- Glyoxylate <=> Glycolate. Glycolate + Acceptor <=> Glyoxylate + Reduced acceptor (R00476, EC 1.1.99.14). Catalysed by glycolate dehydrogenase FAD-linked subunit: Calag_0248.
- Ammonia <=> Carbamoyl phosphate. ATP + Ammonia + HCO3- <=> ADP + Carbamoyl phosphate + H2O (R00150, EC 2.7.2.2). Catalysed by carbamate kinase: Calag_1337.
- Acetate <=> Acetyl-CoA. ATP + Acetate + CoA <=> ADP + Acetyl-CoA + Orthophosphate (R00229, EC 6.2.1.13). Catalysed by acetate---CoA ligase (ADP-forming): Calag_1184.
- Acetate <=> Acetyl adenylate. ATP + Acetate <=> Diphosphate + Acetyl adenylate (R00316, EC 6.2.1.1). Catalysed by acetyl-CoA synthetase: Calag_0127, Calag_0128, Calag_0256, Calag_0758, Calag_0809, Calag_1542.
- Acetyl adenylate <=> Acetyl-CoA. Acetyl adenylate + CoA <=> AMP + Acetyl-CoA (R00236, EC 6.2.1.1). Catalysed by acetyl-CoA synthetase: Calag_0127, Calag_0128, Calag_0256, Calag_0758, Calag_0809, Calag_1542.
- (S)-Lactate <=> Lactoyl-CoA. Lactoyl-CoA + Propanoate <=> (S)-Lactate + Propanoyl-CoA (R01449, EC 2.8.3.1). Catalysed by propionate CoA-transferase: Calag_0012.
- Acetyl phosphate <=> Acetate. Acetyl phosphate + H2O <=> Acetate + Orthophosphate (R00317, EC 3.6.1.7). Catalysed by acylphosphatase: Calag_0798.
- L-Cysteate <=> 3-Sulfopyruvate. L-Cysteate + 2-Oxoglutarate <=> 3-Sulfopyruvate + L-Glutamate (R02433, EC 2.6.1.1). Catalysed by aspartate aminotransferase: Calag_0682, Calag_0788, Calag_1197.
- Pyruvate <=> Mercaptopyruvate. Mercaptopyruvate + Thioredoxin <=> Hydrogen sulfide + Pyruvate + Thioredoxin disulfide (R03105, EC 2.8.1.2). Catalysed by thiosulfate/3-mercaptopyruvate sulfurtransferase: Calag_0902.
- 3-Sulfinylpyruvate <=> 3-Sulfino-L-alanine. 3-Sulfino-L-alanine + 2-Oxoglutarate <=> 3-Sulfinylpyruvate + L-Glutamate (R02619, EC 2.6.1.1). Catalysed by aspartate aminotransferase: Calag_0682, Calag_0788, Calag_1197.
- Taurine <=> Sulfoacetaldehyde. Taurine + 2-Oxoglutarate <=> Sulfoacetaldehyde + L-Glutamate (R01684, EC 2.6.1.55). Catalysed by taurine---2-oxoglutarate transaminase: Calag_0187.
- Mercaptopyruvate <=> L-Cysteine. L-Cysteine + 2-Oxoglutarate <=> Mercaptopyruvate + Glutamate (R00896, EC 2.6.1.1). Catalysed by aspartate aminotransferase: Calag_0682, Calag_0788, Calag_1197.
- Phosphoenolpyruvate <=> Pyruvate. Nucleoside triphosphate + Pyruvate <=> NDP + Phosphoenolpyruvate (R02320, EC 2.7.1.40). Catalysed by pyruvate kinase: Calag_0631.
- L-Threonine O-3-phosphate <=> D-1-Aminopropan-2-ol O-phosphate. L-Threonine O-3-phosphate <=> D-1-Aminopropan-2-ol O-phosphate + CO2 (R06530, EC 4.1.1.81). Catalysed by threonine-phosphate decarboxylase: Calag_1122.
- Glyoxylate <=> Glycolate. Glycolate + NAD+ <=> Glyoxylate + NADH + H+ (R00717, EC 1.1.1.26). Catalysed by glyoxylate reductase: Calag_1096.
- 2-Oxoglutarate <=> Succinyl-CoA. 2-Oxoglutarate + CoA + NAD+ <=> Succinyl-CoA + CO2 + NADH + H+ (R08549, EC 1.2.1.105). Catalysed by dihydrolipoyl dehydrogenase: Calag_0578, Calag_1243.
- 2-Methylpropanoyl-CoA <=> 2-Methylprop-2-enoyl-CoA. 2-Methylpropanoyl-CoA + Acceptor <=> 2-Methylprop-2-enoyl-CoA + Reduced acceptor (R02661, EC 1.3.8.7). Catalysed by acyl-CoA dehydrogenase: Calag_0493.
- (S)-3-Hydroxyisobutyrate <=> (S)-Methylmalonate semialdehyde. (S)-3-Hydroxyisobutyrate + NAD+ <=> (S)-Methylmalonate semialdehyde + NADH + H+ (R05066, EC 1.1.1.31). Catalysed by 3-hydroxyisobutyrate dehydrogenase: Calag_0750, Calag_1514.
- (S)-Methylmalonate semialdehyde <=> Propanoyl-CoA. (S)-Methylmalonate semialdehyde + CoA + NAD+ <=> Propanoyl-CoA + CO2 + NADH + H+ (R00935, EC 1.2.1.27). Catalysed by malonate-semialdehyde dehydrogenase (acetylating) / methylmalonate-semialdehyde dehydrogenase: Calag_0186.
- Itaconate <=> Itaconyl-CoA. ATP + Itaconate + CoA <=> ADP + Orthophosphate + Itaconyl-CoA (R02404, EC 6.2.1.5). Catalysed by succinyl-CoA synthetase alpha subunit: Calag_0481; succinyl-CoA synthetase beta subunit: Calag_0480.
- GDP <=> GTP. GTP + Pyruvate <=> GDP + Phosphoenolpyruvate (R00430, EC 2.7.1.40). Catalysed by pyruvate kinase: Calag_0631.
- GTP <=> 3',5'-Cyclic GMP. GTP <=> 3',5'-Cyclic GMP + Diphosphate (R00434, EC 4.6.1.1). Catalysed by adenylate cyclase, class 2: Calag_1179.
- 3',5'-Cyclic GMP <=> GMP. 3',5'-Cyclic GMP + H2O <=> GMP (R01234, EC 3.1.4.17). Catalysed by 3',5'-cyclic-nucleotide phosphodiesterase: Calag_0010.
- Xanthosine 5'-phosphate <=> Xanthosine. Xanthosine 5'-phosphate + H2O <=> Xanthosine + Orthophosphate (R02719, EC 3.1.3.5). Catalysed by 5'/3'-nucleotidase: Calag_1148.
- dGTP <=> dGMP. dGTP + H2O <=> dGMP + Diphosphate (R01855, EC 3.6.1.-). Catalysed by XTP/dITP diphosphohydrolase: Calag_0225.
- Deoxyguanosine <=> dGMP. dGMP + H2O <=> Deoxyguanosine + Orthophosphate (R01968, EC 3.1.3.5). Catalysed by 5'/3'-nucleotidase: Calag_1148.
- GTP <=> 2-Amino-5-formylamino-6-(5-phospho-D-ribosylamino)pyrimidin-4(3H)-one. GTP + 3 H2O <=> 2-Amino-5-formylamino-6-(5-phospho-D-ribosylamino)pyrimidin-4(3H)-one + 2 Orthophosphate (R07306, EC 3.5.4.29). Catalysed by GTP cyclohydrolase IIa: Calag_0338.
- GTP <=> 7,8-Dihydroneopterin 2',3'-cyclic phosphate. GTP + H2O <=> 7,8-Dihydroneopterin 2',3'-cyclic phosphate + Formate + Diphosphate (R10348, EC 3.5.4.39). Catalysed by GTP cyclohydrolase IV: Calag_0295.
- Thiosulfate <=> Sulfite. Thiosulfate + Cyanide ion <=> Sulfite + Thiocyanate (R01931, EC 2.8.1.1). Catalysed by thiosulfate/3-mercaptopyruvate sulfurtransferase: Calag_0902.
- Adenylyl sulfate <=> P1,P4-Bis(5'-adenosyl)tetraphosphate. Adenylyl sulfate + ATP <=> Sulfate + P1,P4-Bis(5'-adenosyl)tetraphosphate (R01618, EC 2.7.7.53). Catalysed by ATP adenylyltransferase: Calag_0009.
- P1,P4-Bis(5'-adenosyl)tetraphosphate <=> ADP. ADP + ATP <=> Orthophosphate + P1,P4-Bis(5'-adenosyl)tetraphosphate (R00126, EC 2.7.7.53). Catalysed by ATP adenylyltransferase: Calag_0009.
- ATP <=> 3',5'-Cyclic AMP. ATP <=> 3',5'-Cyclic AMP + Diphosphate (R00089, EC 4.6.1.1). Catalysed by adenylate cyclase, class 2: Calag_1179.
- 3',5'-Cyclic AMP <=> AMP. 3',5'-Cyclic AMP + H2O <=> AMP (R00191, EC 3.1.4.17). Catalysed by 3',5'-cyclic-nucleotide phosphodiesterase: Calag_0010.
- dATP <=> dADP. dATP + Pyruvate <=> dADP + Phosphoenolpyruvate (R01138, EC 2.7.1.40). Catalysed by pyruvate kinase: Calag_0631.
- dADP <=> dAMP. ATP + dAMP <=> ADP + dADP (R01547, EC 2.7.4.3). Catalysed by adenylate kinase: Calag_0372; adenylate kinase: Calag_1259.
- dAMP <=> Deoxyadenosine. dAMP + H2O <=> Deoxyadenosine + Orthophosphate (R02088, EC 3.1.3.5). Catalysed by 5'/3'-nucleotidase: Calag_1148.
- Hydrogen sulfide <=> Sulfur. Hydrogen sulfide + NAD+ <=> Sulfur + NADH + H+ (R10419, EC 1.8.1.18). Catalysed by CoA-dependent NAD(P)H sulfur oxidoreductase: Calag_0508, Calag_0624.
- Hydrogen sulfide <=> Sulfur. Hydrogen sulfide + NADP+ <=> Sulfur + NADPH + H+ (R10438, EC 1.8.1.18). Catalysed by CoA-dependent NAD(P)H sulfur oxidoreductase: Calag_0508, Calag_0624.
- Cob(I)yrinate a,c diamide <=> Adenosyl cobyrinate a,c diamide. Cob(I)yrinate a,c diamide + ATP <=> Adenosyl cobyrinate a,c diamide + Triphosphate (R05220, EC 2.5.1.17). Catalysed by cob(I)alamin adenosyltransferase: Calag_0206.
- Hypoxanthine <=> Adenine. Adenine + H2O <=> Hypoxanthine + Ammonia (R01244, EC 3.5.4.2). Catalysed by adenine deaminase: Calag_0510.
- 2-Oxobutanoate <=> Propanoyl-CoA. 2 Oxidized ferredoxin + 2-Oxobutanoate + CoA <=> 2 Reduced ferredoxin + Propanoyl-CoA + CO2 + 2 H+ (R01199, EC 1.2.7.1). Catalysed by pyruvate ferredoxin oxidoreductase alpha subunit: Calag_0568, Calag_1090; pyruvate ferredoxin oxidoreductase beta subunit: Calag_0567, Calag_1091; pyruvate ferredoxin oxidoreductase delta subunit: Calag_0569, Calag_1089; pyruvate ferredoxin oxidoreductase gamma subunit: Calag_0570, Calag_1088.
- D-Fructose 1-phosphate <=> Glycerone phosphate. D-Fructose 1-phosphate <=> Glycerone phosphate + D-Glyceraldehyde (R02568, EC 4.1.2.13). Catalysed by fructose 1,6-bisphosphate aldolase/phosphatase: Calag_1168; fructose-bisphosphate aldolase, class I: Calag_1041.
- alpha-D-Glucose <=> beta-D-Glucose (R01602, EC 5.1.3.3). Catalysed by aldose 1-epimerase: Calag_0272.
- beta-D-Glucose <=> beta-D-Glucose 6-phosphate. ATP + beta-D-Glucose <=> ADP + beta-D-Glucose 6-phosphate (R01600, EC 2.7.1.2). Catalysed by glucokinase: Calag_0757.
- alpha-D-Glucose <=> Dextrin. Dextrin + H2O <=> D-Glucose + Dextrin (R01791, EC 3.2.1.3). Catalysed by glucoamylase: Calag_0294.
- CMP <=> Cytidine. CMP + H2O <=> Cytidine + Orthophosphate (R00511, EC 3.1.3.5). Catalysed by 5'/3'-nucleotidase: Calag_1148.
- CDP <=> CMP. ATP + CMP <=> ADP + CDP (R00512, EC 2.7.4.25). Catalysed by CMP/dCMP kinase: Calag_1099.
- dCTP <=> dUTP. dCTP + H2O <=> dUTP + Ammonia (R02325, EC 3.5.4.13). Catalysed by dCTP deaminase: Calag_1400.
- dUDP <=> dUMP. ATP + dUMP <=> ADP + dUDP (R02098, EC 2.7.4.9). Catalysed by dTMP kinase: Calag_0746.
- L-Serine <=> L-Cysteine. L-Serine + Hydrogen sulfide <=> L-Cysteine + H2O (R00891, EC 4.2.1.22). Catalysed by cysteine synthase / O-phosphoserine sulfhydrylase / cystathionine beta-synthase: Calag_0796.
- L-Serine <=> 5,10-Methylenetetrahydromethanopterin. L-Serine + 5,6,7,8-Tetrahydromethanopterin <=> 5,10-Methylenetetrahydromethanopterin + Glycine + H2O (R09099, EC 2.1.2.1). Catalysed by glycine hydroxymethyltransferase: Calag_1193.
- Heme <=> Heme O. Heme + H2O + trans,trans-Farnesyl diphosphate <=> Heme O + Diphosphate (R07411, EC 2.5.1.141). Catalysed by heme o synthase: Calag_0541.
- Hydroxyproline <=> L-1-Pyrroline-3-hydroxy-5-carboxylate. Hydroxyproline + NAD+ <=> L-1-Pyrroline-3-hydroxy-5-carboxylate + NADH + H+ (R03291, EC 1.5.1.2). Catalysed by pyrroline-5-carboxylate reductase: Calag_1046.
- Hydroxyproline <=> L-1-Pyrroline-3-hydroxy-5-carboxylate. Hydroxyproline + NADP+ <=> L-1-Pyrroline-3-hydroxy-5-carboxylate + NADPH + H+ (R03293, EC 1.5.1.2). Catalysed by pyrroline-5-carboxylate reductase: Calag_1046.
- alpha-D-Ribose 1-phosphate <=> D-Ribose 5-phosphate (R01057, EC 5.4.2.2, 5.4.2.7). Catalysed by phosphomannomutase / phosphoglucomutase: Calag_0032; phosphopentomutase: Calag_0417.
- UMP <=> Uridine. UMP + H2O <=> Uridine + Orthophosphate (R00963, EC 3.1.3.5). Catalysed by 5'/3'-nucleotidase: Calag_1148.
- UMP <=> Uracil. UMP + Diphosphate <=> Uracil + 5-Phospho-alpha-D-ribose 1-diphosphate (R00966, EC 2.4.2.9). Catalysed by uracil phosphoribosyltransferase: Calag_0728.
- Riboflavin <=> FMN. CTP + Riboflavin <=> CDP + FMN (R08574, EC 2.7.1.161). Catalysed by riboflavin kinase, archaea type: Calag_0492.
- Thiamin diphosphate <=> Thiamin monophosphate. Thiamin diphosphate + H2O <=> Thiamin monophosphate + Orthophosphate (R00615, EC 3.6.1.15). Catalysed by nucleoside-triphosphatase: Calag_1190.
- Thiamin diphosphate <=> Thiamin triphosphate. Thiamin diphosphate + ADP <=> Thiamin triphosphate + AMP (R11319, EC 2.7.4.3). Catalysed by adenylate kinase: Calag_0372.
- Inositol 1-phosphate <=> myo-Inositol. Inositol 1-phosphate + H2O <=> myo-Inositol + Orthophosphate (R01185, EC 3.1.3.25). Catalysed by myo-inositol-1(or 4)-monophosphatase: Calag_0045.
- 2-Polyprenyl-6-methoxy-1,4-benzoquinone <=> 2-Polyprenyl-3-methyl-6-methoxy-1,4-benzoquinone. 2-Polyprenyl-6-methoxy-1,4-benzoquinone + S-Adenosyl-L-methionine <=> 2-Polyprenyl-3-methyl-6-methoxy-1,4-benzoquinone + S-Adenosyl-L-homocysteine (R08774). Catalysed by demethylmenaquinone methyltransferase / 2-methoxy-6-polyprenyl-1,4-benzoquinol methylase: Calag_1418.
- Links Ubiquinol and Ubiquinone. 2 Ubiquinol + Oxygen + 4 H+ <=> 2 Ubiquinone + 2 H2O + 4 H+ (R11325, EC 7.1.1.7). Catalysed by cytochrome bd ubiquinol oxidase subunit I: Calag_0438, Calag_0439.
- Undecaprenyl-diphospho-N-acetylmuramoyl-L-alanyl-D-glutamyl-meso-2,6-diaminopimeloyl-D-alanyl-D-alanine <=> Undecaprenyl-diphospho-N-acetylmuramoyl-(N-acetylglucosamine)-L-alanyl-D-glutamyl-meso-2,6-diaminopimeloyl-D-alanyl-D-alanine. Undecaprenyl-diphospho-N-acetylmuramoyl-L-alanyl-D-glutamyl-meso-2,6-diaminopimeloyl-D-alanyl-D-alanine + UDP-N-acetyl-alpha-D-glucosamine <=> Undecaprenyl-diphospho-N-acetylmuramoyl-(N-acetylglucosamine)-L-alanyl-D-glutamyl-meso-2,6-diaminopimeloyl-D-alanyl-D-alanine + UDP (R05032, EC 2.4.1.227). Catalysed by UDP-N-acetylglucosamine--N-acetylmuramyl-(pentapeptide) pyrophosphoryl-undecaprenol N-acetylglucosamine transferase: Calag_0581.
- O-Succinyl-L-homoserine <=> 2-Oxobutanoate. O-Succinyl-L-homoserine + H2O <=> 2-Oxobutanoate + Succinate + Ammonia (R00999, EC 2.5.1.48). Catalysed by cystathionine gamma-synthase: Calag_0415.
- O-Succinyl-L-homoserine <=> L-Homocysteine. O-Succinyl-L-homoserine + Hydrogen sulfide <=> L-Homocysteine + Succinate (R01288, EC 2.5.1.48). Catalysed by cystathionine gamma-synthase: Calag_0415.
- Nicotinate D-ribonucleotide <=> Nicotinate. Nicotinate D-ribonucleotide + Diphosphate + ADP + Orthophosphate <=> Nicotinate + 5-Phospho-alpha-D-ribose 1-diphosphate + ATP + H2O + H+ (R01724, EC 6.3.4.21). Catalysed by nicotinate phosphoribosyltransferase: Calag_0412.
- Nicotinate D-ribonucleotide <=> Nicotinate D-ribonucleoside. Nicotinate D-ribonucleotide + H2O <=> Nicotinate D-ribonucleoside + Orthophosphate (R03346, EC 3.1.3.5). Catalysed by 5'/3'-nucleotidase: Calag_1148.
- NAD+ <=> NADP+. ATP + NAD+ <=> ADP + NADP+ (R00104, EC 2.7.1.23). Catalysed by NAD+ kinase: Calag_1402.
- NAD+ <=> Nicotinamide. NAD+ + Histone N6-acetyl-L-lysine + H2O <=> Nicotinamide + Histone-L-lysine + O-Acetyl-ADP-ribose + H+ (R10633, EC 2.3.1.286). Catalysed by NAD-dependent protein deacetylase/lipoamidase: Calag_1086.
- NAD+ <=> Nicotinamide. NAD+ + Protein N6-acetyl-L-lysine + H2O <=> Nicotinamide + Protein lysine + O-Acetyl-ADP-ribose + H+ (R10634, EC 2.3.1.286). Catalysed by NAD-dependent protein deacetylase/lipoamidase: Calag_1086.
- dGDP <=> dGTP. dGTP + Pyruvate <=> dGDP + Phosphoenolpyruvate (R01858, EC 2.7.1.40). Catalysed by pyruvate kinase: Calag_0631.
- dCDP <=> dCMP. ATP + dCMP <=> ADP + dCDP (R01665, EC 2.7.4.25). Catalysed by CMP/dCMP kinase: Calag_1099.
- Formate <=> CO2. Formate + NAD+ <=> H+ + CO2 + NADH (R00519, EC 1.17.1.9). Catalysed by formate dehydrogenase major subunit: Calag_0830, Calag_1200.
- L-Citrulline <=> L-Arginine. L-Arginine + H2O <=> L-Citrulline + Ammonia (R00552, EC 3.5.3.6). Catalysed by arginine deiminase: Calag_0835.
- Indole <=> L-Tryptophan. L-Serine + Indole <=> L-Tryptophan + H2O (R00674, EC 4.2.1.20). Catalysed by tryptophan synthase alpha chain: Calag_0104; tryptophan synthase beta chain: Calag_0105, Calag_0676.
- O-Phospho-L-serine <=> L-Cysteine. O-Phospho-L-serine + Hydrogen sulfide <=> L-Cysteine + Orthophosphate (R07274, EC 2.5.1.47, 2.5.1.65). Catalysed by cysteine synthase / O-phosphoserine sulfhydrylase / cystathionine beta-synthase: Calag_0796.
- O-Phospho-L-serine <=> L-Serine. ADP + L-Serine <=> AMP + O-Phospho-L-serine (R12342, EC 2.7.1.226). Catalysed by L-serine kinase (ADP): Calag_0596.
- Thiamine <=> 5-(2-Hydroxyethyl)-4-methylthiazole + 4-Amino-5-hydroxymethyl-2-methylpyrimidine. Thiamine + H2O <=> 4-Amino-5-hydroxymethyl-2-methylpyrimidine + 5-(2-Hydroxyethyl)-4-methylthiazole + H+ (R02133, EC 3.5.99.2). Catalysed by thiaminase (transcriptional activator TenA): Calag_0587.
- 4-Amino-5-aminomethyl-2-methylpyrimidine <=> 4-Amino-5-hydroxymethyl-2-methylpyrimidine. 4-Amino-5-aminomethyl-2-methylpyrimidine + H2O <=> 4-Amino-5-hydroxymethyl-2-methylpyrimidine + Ammonia (R09993, EC 3.5.99.2). Catalysed by thiaminase (transcriptional activator TenA): Calag_0587.
- Thymidine <=> dTMP. dTMP + H2O <=> Thymidine + Orthophosphate (R01569, EC 3.1.3.5). Catalysed by 5'/3'-nucleotidase: Calag_1148.
- 3-Oxopimeloyl-CoA <=> Glutaryl-CoA. 3-Oxopimeloyl-CoA + CoA <=> Glutaryl-CoA + Acetyl-CoA (R05586, EC 2.3.1.16). Catalysed by acetyl-CoA acyltransferase: Calag_1526.
- Starch <=> alpha-D-Glucose. Starch + H2O <=> D-Glucose + Starch (R01790, EC 3.2.1.3). Catalysed by glucoamylase: Calag_0294.
- Starch <=> Dextrin. Starch <=> Dextrin + Maltose (R02112, EC 3.2.1.1). Catalysed by alpha-amylase: Calag_0689.
- Maltodextrin <=> Maltose. Maltodextrin + H2O <=> Maltose (R11262, EC 3.2.1.1). Catalysed by alpha-amylase: Calag_0689.
- Maltose <=> alpha-Maltose 1-phosphate. ATP + Maltose <=> ADP + alpha-Maltose 1-phosphate (R09945, EC 2.7.1.175). Catalysed by maltokinase: Calag_0292.
- Reduced FMN <=> FMN. Reduced FMN + NADP+ <=> FMN + NADPH + H+ (R05706, EC 1.5.1.38). Catalysed by FMN reductase (NADPH): Calag_0302.
- Reduced FMN <=> Prenylated FMNH2. Dimethylallyl phosphate + Reduced FMN <=> Prenylated FMNH2 + Orthophosphate (R11225, EC 2.5.1.129). Catalysed by flavin prenyltransferase: Calag_1042.
- Propanoate <=> Propanoyl-CoA. ATP + Propanoate + CoA <=> ADP + Orthophosphate + Propanoyl-CoA (R00920, EC 6.2.1.13). Catalysed by acetate---CoA ligase (ADP-forming): Calag_1184.
- Propanoate <=> Propanoyl-CoA. ATP + Propanoate + CoA <=> AMP + Diphosphate + Propanoyl-CoA (R00925, EC 6.2.1.1). Catalysed by acetyl-CoA synthetase: Calag_0127, Calag_0128, Calag_0256, Calag_0758, Calag_0809, Calag_1542.
- Propanoate <=> Propanoyl-CoA. Acetyl-CoA + Propanoate <=> Acetate + Propanoyl-CoA (R00928, EC 2.8.3.1). Catalysed by propionate CoA-transferase: Calag_0012.
- myo-Inositol 4-phosphate <=> myo-Inositol. myo-Inositol 4-phosphate + H2O <=> myo-Inositol + Orthophosphate (R01186, EC 3.1.3.25). Catalysed by myo-inositol-1(or 4)-monophosphatase: Calag_0045.
- Creatinine <=> Creatine. Creatinine + H2O <=> Creatine (R01884, EC 3.5.2.10). Catalysed by creatinine amidohydrolase: Calag_0260, Calag_1571.
- N-Methylhydantoin <=> N-Carbamoylsarcosine. ATP + N-Methylhydantoin + 2 H2O <=> ADP + Orthophosphate + N-Carbamoylsarcosine (R03187, EC 3.5.2.14). Catalysed by N-methylhydantoinase A: Calag_0618; N-methylhydantoinase B: Calag_0619.
- sn-Glycerol 3-phosphate <=> Glycerone phosphate. sn-Glycerol 3-phosphate + FAD <=> Glycerone phosphate + FADH2 (R00848, EC 1.1.5.3). Catalysed by glycerol-3-phosphate dehydrogenase: Calag_0193.
- D-Glucose 6-phosphate <=> D-Glucose. ATP + D-Glucose <=> ADP + D-Glucose 6-phosphate (R00299, EC 2.7.1.2). Catalysed by glucokinase: Calag_0757.
- D-Glucose 6-phosphate <=> D-Fructose 6-phosphate (R00771, EC 5.3.1.9). Catalysed by glucose/mannose-6-phosphate isomerase: Calag_1150.
- D-Glucose 6-phosphate <=> 1D-myo-Inositol 3-phosphate (R07324, EC 5.5.1.4). Catalysed by myo-inositol-1-phosphate synthase: Calag_1033.
- L-Fuculose 1-phosphate <=> Glycerone phosphate. L-Fuculose 1-phosphate <=> Glycerone phosphate + (S)-Lactaldehyde (R02262, EC 4.1.2.17). Catalysed by L-fuculose-phosphate aldolase: Calag_0881.
- L-Asparagine <=> L-Aspartate. L-Asparagine + H2O <=> L-Aspartate + Ammonia (R00485, EC 3.5.1.1). Catalysed by L-asparaginase / beta-aspartyl-peptidase: Calag_0349.
- L-Asparagine <=> L-Aspartate. ATP + L-Aspartate + L-Glutamine + H2O <=> AMP + Diphosphate + L-Asparagine + L-Glutamate (R00578, EC 6.3.5.4). Catalysed by asparagine synthase (glutamine-hydrolysing): Calag_1125.
- ITP <=> IMP. ITP + H2O <=> IMP + Diphosphate (R00720, EC 3.6.1.66). Catalysed by XTP/dITP diphosphohydrolase: Calag_0225.
- ITP <=> IDP. ATP + IDP <=> ADP + ITP (R00722, EC 2.7.4.6). Catalysed by nucleoside-diphosphate kinase: Calag_0452.
- Dolichyl phosphate D-mannose <=> GDP-mannose + Dolichyl phosphate. GDP-mannose + Dolichyl phosphate <=> GDP + Dolichyl phosphate D-mannose (R01009, EC 2.4.1.83). Catalysed by dolichol-phosphate mannosyltransferase: Calag_0252, Calag_0379.
- Cob(I)alamin <=> Cobamide coenzyme. ATP + Cob(I)alamin <=> Triphosphate + Cobamide coenzyme (R01492, EC 2.5.1.17). Catalysed by cob(I)alamin adenosyltransferase: Calag_0206.
- Deoxycytidine <=> dCMP. dCMP + H2O <=> Deoxycytidine + Orthophosphate (R01664, EC 3.1.3.5). Catalysed by 5'/3'-nucleotidase: Calag_1148.
- O-Acetyl-L-homoserine <=> L-Homocysteine. O-Acetyl-L-homoserine + Thiosulfate + Thioredoxin + H+ <=> L-Homocysteine + Sulfite + Thioredoxin disulfide + Acetate (R02026). Catalysed by cystathionine gamma-synthase: Calag_0415.
- Nicotinamide-beta-riboside <=> Nicotinamide D-ribonucleotide. Nicotinamide D-ribonucleotide + H2O <=> Nicotinamide-beta-riboside + Orthophosphate (R02323, EC 3.1.3.5). Catalysed by 5'/3'-nucleotidase: Calag_1148.
- Nicotinamide D-ribonucleotide <=> NAD+. ATP + Nicotinamide D-ribonucleotide <=> Diphosphate + NAD+ (R00137, EC 2.7.7.1). Catalysed by nicotinamide-nucleotide adenylyltransferase: Calag_1272, Calag_1459.
- Deoxyuridine <=> dUMP. dUMP + H2O <=> Deoxyuridine + Orthophosphate (R02102, EC 3.1.3.5). Catalysed by 5'/3'-nucleotidase: Calag_1148.
- Deoxyuridine <=> Uracil. Deoxyuridine + Orthophosphate <=> Uracil + 2-Deoxy-D-ribose 1-phosphate (R02484, EC 2.4.2.3). Catalysed by uridine phosphorylase: Calag_1317.
- beta-D-Fructose 6-phosphate <=> alpha-D-Glucose 6-phosphate. alpha-D-Glucose 6-phosphate <=> beta-D-Fructose 6-phosphate (R02740, EC 5.3.1.9). Catalysed by glucose/mannose-6-phosphate isomerase: Calag_1150.
- 2-Deoxy-D-ribose 1-phosphate <=> 2-Deoxy-D-ribose 5-phosphate (R02749, EC 5.4.2.7). Catalysed by phosphopentomutase: Calag_0417.
- 3-Oxoacyl-[acyl-carrier protein] <=> (3R)-3-Hydroxyacyl-[acyl-carrier protein]. (3R)-3-Hydroxyacyl-[acyl-carrier protein] + NADP+ <=> 3-Oxoacyl-[acyl-carrier protein] + NADPH + H+ (R02767, EC 1.1.1.100). Catalysed by 3-oxoacyl-[acyl-carrier protein] reductase: Calag_0988, Calag_1018, Calag_1030, Calag_1528.
- MurAc(oyl-L-Ala-D-gamma-Glu-L-Lys-D-Ala-D-Ala)-diphospho-undecaprenol <=> Undecaprenyl-diphospho-N-acetylmuramoyl-(N-acetylglucosamine)-L-alanyl-gamma-D-glutamyl-L-lysyl-D-alanyl-D-alanine. MurAc(oyl-L-Ala-D-gamma-Glu-L-Lys-D-Ala-D-Ala)-diphospho-undecaprenol + UDP-N-acetyl-alpha-D-glucosamine <=> Undecaprenyl-diphospho-N-acetylmuramoyl-(N-acetylglucosamine)-L-alanyl-gamma-D-glutamyl-L-lysyl-D-alanyl-D-alanine + UDP (R05662, EC 2.4.1.227). Catalysed by UDP-N-acetylglucosamine--N-acetylmuramyl-(pentapeptide) pyrophosphoryl-undecaprenol N-acetylglucosamine transferase: Calag_0581.
- XTP <=> Xanthosine 5'-phosphate. XTP + H2O <=> Xanthosine 5'-phosphate + Diphosphate (R02720, EC 3.6.1.66). Catalysed by XTP/dITP diphosphohydrolase: Calag_0225.
- Vinylacetyl-CoA <=> Crotonoyl-CoA (R03031, EC 5.3.3.3). Catalysed by 4-hydroxybutyryl-CoA dehydratase / vinylacetyl-CoA-Delta-isomerase: Calag_0024.
- O-Acetyl-L-homoserine <=> L-Cystathionine. O-Acetyl-L-homoserine + L-Cysteine <=> L-Cystathionine + Acetate (R03217, EC 2.5.1.48). Catalysed by cystathionine gamma-synthase: Calag_0415.
- 3'-AMP <=> Adenosine. 3'-AMP + H2O <=> Adenosine + Orthophosphate (R01562, EC 3.1.3.6). Catalysed by 5'/3'-nucleotidase: Calag_1148.
- 3'-UMP <=> Uridine. 3'-UMP + H2O <=> Uridine + Orthophosphate (R01877, EC 3.1.3.6). Catalysed by 5'/3'-nucleotidase: Calag_1148.
- Carbamate <=> Carbamoyl phosphate. ATP + Carbamate <=> ADP + Carbamoyl phosphate (R01395, EC 2.7.2.2, 6.3.5.5). Catalysed by carbamate kinase: Calag_1337; carbamoyl-phosphate synthase large subunit: Calag_1512; carbamoyl-phosphate synthase small subunit: Calag_1511.
- Glutaminyl-tRNA <=> L-Glutamyl-tRNA(Gln). Glutaminyl-tRNA + L-Glutamate + Orthophosphate + ADP <=> L-Glutamyl-tRNA(Gln) + L-Glutamine + ATP + H2O (R03905, EC 6.3.5.7). Catalysed by aspartyl-tRNA(Asn)/glutamyl-tRNA(Gln) amidotransferase subunit A: Calag_0086, Calag_1557; aspartyl-tRNA(Asn)/glutamyl-tRNA(Gln) amidotransferase subunit B: Calag_1558; glutamyl-tRNA(Gln) amidotransferase subunit E: Calag_0318; glutamyl-tRNA(Gln) amidotransferase subunit D: Calag_0319.
- 3'-CMP <=> Cytidine. 3'-CMP + H2O <=> Cytidine + Orthophosphate (R02370, EC 3.1.3.6). Catalysed by 5'/3'-nucleotidase: Calag_1148.
- 2-Hydroxyglutarate <=> 2-Hydroxyglutaryl-CoA. Acetyl-CoA + 2-Hydroxyglutarate <=> Acetate + 2-Hydroxyglutaryl-CoA (R04000, EC 2.8.3.12). Catalysed by glutaconate CoA-transferase, subunit A: Calag_0063; glutaconate CoA-transferase, subunit B: Calag_0062.
- 2-Methylbut-2-enoyl-CoA <=> (S)-2-Methylbutanoyl-CoA. (S)-2-Methylbutanoyl-CoA + Acceptor <=> 2-Methylbut-2-enoyl-CoA + Reduced acceptor (R03172, EC 1.3.8.7). Catalysed by acyl-CoA dehydrogenase: Calag_0493.
- L-Selenocysteine <=> L-Selenocystathionine. O-Phosphorylhomoserine + L-Selenocysteine <=> L-Selenocystathionine + Orthophosphate (R04944, EC 2.5.1.48). Catalysed by cystathionine gamma-synthase: Calag_0415.
- Selenohomocysteine <=> L-Selenomethionine. Selenohomocysteine + 5-Methyltetrahydropteroyltri-L-glutamate <=> L-Selenomethionine + Tetrahydropteroyltri-L-glutamate (R09365, EC 2.1.1.14). Catalysed by 5-methyltetrahydropteroyltriglutamate--homocysteine methyltransferase: Calag_1256, Calag_1257.
- L-Selenomethionine <=> Selenomethionyl-tRNA(Met). ATP + L-Selenomethionine + tRNA(Met) <=> AMP + Diphosphate + Selenomethionyl-tRNA(Met) (R04773, EC 6.1.1.10). Catalysed by methionyl-tRNA synthetase: Calag_1368.
- L-Selenocysteine <=> L-Selenocystathionine. O-Succinyl-L-homoserine + L-Selenocysteine <=> L-Selenocystathionine + Succinate (R04946, EC 2.5.1.48). Catalysed by cystathionine gamma-synthase: Calag_0415.
- Guanosine 3'-phosphate <=> Guanosine. Guanosine 3'-phosphate + H2O <=> Guanosine + Orthophosphate (R02148, EC 3.1.3.6). Catalysed by 5'/3'-nucleotidase: Calag_1148.
- (R)-Lipoate <=> Lipoyl-AMP. ATP + (R)-Lipoate <=> Diphosphate + Lipoyl-AMP (R07770, EC 6.3.1.20). Catalysed by lipoate---protein ligase: Calag_1012, Calag_1013.
- (R)-Lipoate <=> Enzyme N6-(lipoyl)lysine. ATP + (R)-Lipoate + [Lipoyl-carrier protein]-L-lysine <=> Protein N6-(lipoyl)lysine + AMP + Diphosphate (R11143, EC 6.3.1.20). Catalysed by lipoate---protein ligase: Calag_1012, Calag_1013.
- (R)-Lipoate <=> Lipoylprotein. ATP + (R)-Lipoate + Glycine cleavage system H <=> Lipoylprotein + AMP + Diphosphate (R12433, EC 6.3.1.20). Catalysed by lipoate---protein ligase: Calag_1012, Calag_1013.
- Dihydrolipoate <=> Dihydrolipoyl-AMP. ATP + Dihydrolipoate <=> Dihydrolipoyl-AMP + Diphosphate (R12434). Catalysed by lipoate---protein ligase: Calag_1012, Calag_1013.

Other genes on the map:
- Calag_1204: archaeal/vacuolar-type H+-ATPase subunit A [K02117; EC 7.1.2.2, 7.2.2.1]
- Calag_1203: ATP synthase, B subunit [K02118]
- Calag_0047: H(+)-transporting ATP synthase, vacuolar type, subunit D [K02120]
- Calag_1205: archaeal/vacuolar-type H+-ATPase subunit E [K02121]
- Calag_1207: archaeal/vacuolar-type H+-ATPase subunit I [K02123]
- Calag_1414: F0F1-type ATP synthase, subunit c/archaeal/vacuolar-type H+-ATPase, subunit K [K02124]
- Calag_1231: putative membrane protein [K16937; EC 1.8.5.2]

Name of this pathway: Metabolic pathways - Caldisphaera lagunensis
KEGG pathway clg01100

Modules complete in this genome:
- Tryptophan biosynthesis, chorismate => tryptophan (M00023)
- C10-C20 isoprenoid biosynthesis, bacteria (M00364)
- C10-C20 isoprenoid biosynthesis, archaea (M00365)
- Methionine degradation (M00035)
- De novo pyrimidine biosynthesis, glutamine (+ PRPP) => UMP (M00051)
- Pyrimidine ribonucleotide biosynthesis, UMP => UDP/UTP,CDP/CTP (M00052)
- beta-Oxidation, acyl-CoA synthesis (M00086)
- Succinate dehydrogenase, prokaryotes (M00149)
- Citrate cycle, first carbon oxidation, oxaloacetate => 2-oxoglutarate (M00010)
- Citrate cycle, second carbon oxidation, 2-oxoglutarate => oxaloacetate (M00011)
- Glycolysis, core module involving three-carbon compounds (M00002)
- PRPP biosynthesis, ribose-5P => PRPP (M00005)
- Threonine biosynthesis, aspartate => homoserine => threonine (M00018)
- Glycine cleavage system (M00621)
- Galactose degradation, Leloir pathway, galactose => alpha-D-glucose-1P (M00632)
- UDP-Gal biosynthesis, Gal => UDP-Gal (M00554)
- Pentose phosphate pathway, archaea, fructose-6P => ribose-5P (M00580)
- Pyruvate oxidation, pyruvate => acetyl-CoA (M00307)
- C5 isoprenoid biosynthesis, mevalonate pathway, archaea (M00849)
- dTDP-L-Rha biosynthesis, Glc-1P => dTDP-L-Rha (M00793)
- Molybdenum cofactor biosynthesis, GTP => molybdenum cofactor (M00880)
- Methylcitrate cycle (M00982)
- GDP-Man biosynthesis, Fru-6P => GDP-Man (M01000)
- Sulfur reduction, sulfur => sulfide (M00986)
